One subsystem of Listeria_monocytogenes_SLCC_2540 (opencobra/cobratoolbox), a genome-scale metabolic model of Listeria monocytogenes: 10 reactions and 10 genes.

reaction | equation | compartment | EC | gene rule | PMID
acyl-carrier protein synthase | CoA + apoprotein => H+ + acyl carrier protein + adenosine 3',5'-bismonophosphate(4-) | cytosol | 2.7.8.7 | 879089.6.peg.884 | -
3-methyl-2-oxobutanoate hydroxymethyltransferase | H2O + 3-methyl-2-oxobutanoate + 5,10-Methylenetetrahydrofolate => 5,6,7,8-Tetrahydrofolate + 2-Dehydropantoate | cytosol | 2.1.2.11 | 879089.6.peg.1983 | -
2 dehydropantoate 2 reductase | H+ + NADPH + 2-Dehydropantoate <=> NADP+ + (R)-Pantoate | cytosol | - | 879089.6.peg.2139 or 879089.6.peg.2061 | -
pantothenate synthase | ATP + beta-alanine + (R)-Pantoate => H+ + AMP + Diphosphate + (R)-Pantothenate | cytosol | 6.3.2.1 | 879089.6.peg.1982 | -
pantothenate kinase | ATP + (R)-Pantothenate => H+ + ADP + D-4'-Phosphopantothenate | cytosol | 2.7.1.33 | 879089.6.peg.226 or 879089.6.peg.923 | -
phosphopantothenate-cysteine ligase | ATP + L-cysteine + D-4'-Phosphopantothenate => H+ + AMP + Diphosphate + N-((R)-4-Phosphopantothenoyl)-L-cysteine | cytosol | 6.3.2, 6.3.2.5 | 879089.6.peg.1907 | -
phosphopantothenoylcysteine decarboxylase | H+ + N-((R)-4-Phosphopantothenoyl)-L-cysteine => CO2 + Pantetheine 4'-phosphate | cytosol | 4.1.1.36 | 879089.6.peg.1907 and 879089.6.peg.1907 | -
Phosphopantetheine adenylyltransferase (EC 2.7.7.3) | H+ + ATP + Pantetheine 4'-phosphate => Diphosphate + Dephospho-CoA | cytosol | - | 879089.6.peg.2145 | -
dephospho-CoA kinase | ATP + Dephospho-CoA => H+ + CoA + ADP | cytosol | 2.7.1.24 | 879089.6.peg.1644 | -
(R)-4-Phosphopantothenate:L-cysteine ligase EC:6.3.2.5 | CTP + L-cysteine + D-4'-Phosphopantothenate => H+ + Diphosphate + CMP + N-((R)-4-Phosphopantothenoyl)-L-cysteine | cytosol | - | 879089.6.peg.1907 | -

Subsystem: CoA synthesis